Anabaena_sp__90_net_KBase_model (jackmeersman/ComputationalBiologyResearch): Carotenoid biosynthesis
Organism: Anabaena sp. 90
5 reactions and 2 genes.
The model file names no subsystems; reactions are grouped by the subsystem or pathway that their identifiers have in BiGG, VMH, KEGG or MetaCyc, so a group may be only a fragment of its pathway.

1. Geranylgeranyl diphosphate geranylgeranyl diphosphate geranylgeranyltransferase (rxn01489_c0), EC 2.5.1.32, 2.5.1.99
   2 Geranylgeranyl diphosphate -> PPi + H+ + Prephytoene diphosphate  (cytosol_0)
   Genes: kb|g.26751.CDS.4649

2. prephytoene diphosphate geranylgeranyl diphosphate geranylgeranyltransferase (rxn02945_c0), EC 2.5.1.32
   Prephytoene diphosphate -> PPi + H+ + 15-cis-Phytoene  (cytosol_0)
   Genes: kb|g.26751.CDS.4649

3. prephytoene diphosphate geranylgeranyl diphosphate geranylgeranyltransferase (rxn05031_c0), EC 2.5.1.32
   Prephytoene diphosphate -> PPi + H+ + Phytoene  (cytosol_0)
   Genes: kb|g.26751.CDS.4649

4. violaxanthin-neoxanthin isomerase (epoxide-opening) (rxn04757_c0), EC 5.3.99.9
   Violaxanthin <-> Neoxanthin  (cytosol_0)
   Genes: kb|g.26751.CDS.437

5. violaxanthin neoxanthin isomerase epoxide opening (rxn04760_c0), EC 5.3.99.9
   9'-cis-Neoxanthin <-> 9-cis-Violaxanthin  (cytosol_0)
   Genes: kb|g.26751.CDS.437

Genes: kb|g.26751.CDS.4649, kb|g.26751.CDS.437